Glycolysis / Gluconeogenesis in Bacillus subtilis subsp. subtilis str. 168
Subsystem of SuH2_transposed_filled_constrained (YahyaFarooqi/AntiGEM), a genome-scale metabolic model of Bacillus subtilis subsp. subtilis str. 168. It holds 10 reactions and 14 genes.
The model file names no subsystems; reactions are grouped by the subsystem or pathway that their identifiers have in BiGG, VMH, KEGG or MetaCyc, so a group may be only a fragment of its pathway.

1. Enolase, EC 4.2.1.11
   D-Glycerate 2-phosphate ⇌ H2O + Phosphoenolpyruvate  (cytosol)
   Genes: eno

2. Pyruvate kinase, EC 2.7.1.40
   ADP + H+ + Phosphoenolpyruvate → ATP + Pyruvate  (cytosol)
   Genes: pyk

3. Pyruvate dehydrogenase, EC 1.8.1.4, 1.2.1.51, 1.2.4.1, 2.3.1.12
   CoA + NAD+ + Pyruvate → Acetyl-CoA + CO2 + NADH  (cytosol)
   Genes: pdhA and pdhB and pdhC and pdhD

4. Glucose-6-phosphate isomerase, EC 5.3.1.9
   D-Glucose 6-phosphate ⇌ D-Fructose 6-phosphate  (cytosol)
   Genes: pgi

5. Phosphofructokinase, EC 2.7.1.11
   ATP + D-Fructose 6-phosphate → ADP + D-Fructose 1,6-bisphosphate + H+  (cytosol)
   Genes: pfkA

6. Fructose-bisphosphate aldolase, EC 4.1.2.13
   D-Fructose 1,6-bisphosphate ⇌ Dihydroxyacetone phosphate + Glyceraldehyde 3-phosphate  (cytosol)
   Genes: iolJ or fbaA

7. Triose-phosphate isomerase, EC 5.3.1.1
   Dihydroxyacetone phosphate ⇌ Glyceraldehyde 3-phosphate  (cytosol)
   Genes: tpiA

8. Glyceraldehyde-3-phosphate dehydrogenase, EC 1.2.1.12, 1.2.1.59
   Glyceraldehyde 3-phosphate + NAD+ + Phosphate → 3-Phospho-D-glyceroyl phosphate + H+ + NADH  (cytosol)
   Genes: gapA

9. Phosphoglycerate kinase, EC 2.7.2.3
   3-Phospho-D-glycerate + ATP ⇌ 3-Phospho-D-glyceroyl phosphate + ADP  (cytosol)
   Genes: pgk

10. Phosphoglycerate mutase, EC 5.4.2.1, 5.4.2.11, 5.4.2.12
   D-Glycerate 2-phosphate ⇌ 3-Phospho-D-glycerate  (cytosol)
   Genes: pgm